A KEGG organism pathway
Organism: Schaalia meyeri (Prokaryotes > Bacteria > Actinomycetota > Schaalia)
Genes are placed on KEGG's reference pathway by orthology. The organism may not use every step.

[Reaction sequence 1]
1) D-Fructose 6-phosphate => D-Glucosamine 6-phosphate. L-Glutamine + D-Fructose 6-phosphate <=> L-Glutamate + D-Glucosamine 6-phosphate (R00768, EC 2.6.1.16). Catalysed by glutamine---fructose-6-phosphate transaminase (isomerizing): ADJ76_00550.
2) D-Glucosamine 6-phosphate => alpha-D-Glucosamine 1-phosphate. alpha-D-Glucosamine 1-phosphate <=> D-Glucosamine 6-phosphate (R02060, EC 5.4.2.10). Catalysed by phosphoglucosamine mutase: ADJ76_00505.
3) alpha-D-Glucosamine 1-phosphate => N-Acetyl-alpha-D-glucosamine 1-phosphate. Acetyl-CoA + alpha-D-Glucosamine 1-phosphate <=> CoA + N-Acetyl-alpha-D-glucosamine 1-phosphate (R05332, EC 2.3.1.157). Catalysed by bifunctional UDP-N-acetylglucosamine pyrophosphorylase / glucosamine-1-phosphate N-acetyltransferase: ADJ76_05530.
4) N-Acetyl-alpha-D-glucosamine 1-phosphate => UDP-N-acetyl-alpha-D-glucosamine. UTP + N-Acetyl-alpha-D-glucosamine 1-phosphate <=> Diphosphate + UDP-N-acetyl-alpha-D-glucosamine (R00416, EC 2.7.7.23). Catalysed by bifunctional UDP-N-acetylglucosamine pyrophosphorylase / glucosamine-1-phosphate N-acetyltransferase: ADJ76_05530.
5) UDP-N-acetyl-alpha-D-glucosamine => UDP-N-acetyl-3-(1-carboxyvinyl)-D-glucosamine. Phosphoenolpyruvate + UDP-N-acetyl-alpha-D-glucosamine <=> UDP-N-acetyl-3-(1-carboxyvinyl)-D-glucosamine + Orthophosphate (R00660, EC 2.5.1.7). Catalysed by UDP-N-acetylglucosamine 1-carboxyvinyltransferase: ADJ76_04550.
6) UDP-N-acetyl-3-(1-carboxyvinyl)-D-glucosamine => UDP-N-acetylmuramate. UDP-N-acetylmuramate + NAD+ <=> UDP-N-acetyl-3-(1-carboxyvinyl)-D-glucosamine + NADH + H+ (R03191, EC 1.3.1.98). Catalysed by UDP-N-acetylmuramate dehydrogenase: ADJ76_06050. Alternatively: UDP-N-acetylmuramate + NADP+ <=> UDP-N-acetyl-3-(1-carboxyvinyl)-D-glucosamine + NADPH + H+ (R03192, EC 1.3.1.98). Catalysed by UDP-N-acetylmuramate dehydrogenase: ADJ76_06050.

[Reaction sequence 2]
1) alpha-D-Glucose => alpha-D-Glucose 6-phosphate. ATP + alpha-D-Glucose <=> ADP + alpha-D-Glucose 6-phosphate (R01786, EC 2.7.1.2). Catalysed by glucokinase: ADJ76_01535, ADJ76_06065. Alternatively: Polyphosphate + alpha-D-Glucose <=> Polyphosphate + alpha-D-Glucose 6-phosphate (R02189, EC 2.7.1.63). Catalysed by polyphosphate glucokinase: ADJ76_00485, ADJ76_03590.
2) alpha-D-Glucose 6-phosphate => D-Glucose 1-phosphate. D-Glucose 1-phosphate <=> alpha-D-Glucose 6-phosphate (R00959, EC 5.4.2.2). Catalysed by phosphoglucomutase: ADJ76_08410.
3) D-Glucose 1-phosphate => UDP-glucose. UTP + D-Glucose 1-phosphate <=> Diphosphate + UDP-glucose (R00289, EC 2.7.7.9). Catalysed by UTP--glucose-1-phosphate uridylyltransferase: ADJ76_00260.

[Reaction sequence 3]
1) D-Glucose 1-phosphate => dTDP-glucose. dTTP + D-Glucose 1-phosphate <=> Diphosphate + dTDP-glucose (R02328, EC 2.7.7.24). Catalysed by glucose-1-phosphate thymidylyltransferase: ADJ76_01380.
2) dTDP-glucose => dTDP-4-oxo-6-deoxy-D-glucose. dTDP-glucose <=> dTDP-4-oxo-6-deoxy-D-glucose + H2O (R06513, EC 4.2.1.46). Catalysed by dTDP-glucose 4,6-dehydratase: ADJ76_05275.
3) dTDP-4-oxo-6-deoxy-D-glucose <=> dTDP-4-dehydro-beta-L-rhamnose (R06514, EC 5.1.3.13). Catalysed by dTDP-4-dehydrorhamnose 3,5-epimerase/reductase: ADJ76_01375.
4) dTDP-4-dehydro-beta-L-rhamnose => dTDP-L-rhamnose. dTDP-L-rhamnose + NADP+ <=> dTDP-4-dehydro-beta-L-rhamnose + NADPH + H+ (R02777, EC 1.1.1.133). Catalysed by dTDP-4-dehydrorhamnose 3,5-epimerase/reductase: ADJ76_01375.

[Reaction sequence 4]
1) D-Fructose 6-phosphate <=> D-Mannose 6-phosphate. D-Mannose 6-phosphate <=> D-Fructose 6-phosphate (R00772, EC 5.3.1.8). Catalysed by mannose-6-phosphate isomerase: ADJ76_04650.
2) D-Mannose 6-phosphate <=> D-Mannose 1-phosphate (R01818, EC 5.4.2.8). Catalysed by phosphomannomutase: ADJ76_00730.
3) D-Mannose 1-phosphate => GDP-mannose. GTP + D-Mannose 1-phosphate <=> Diphosphate + GDP-mannose (R00885, EC 2.7.7.13). Catalysed by mannose-1-phosphate guanylyltransferase: ADJ76_05515.

[Reaction sequence 5]
1) UDP-glucose <=> UDP-alpha-D-galactose (R00291, EC 5.1.3.2). Catalysed by UDP-glucose 4-epimerase: ADJ76_01305, ADJ76_05295.
2) UDP-alpha-D-galactose <=> UDP-alpha-D-galactofuranose (R00505, EC 5.4.99.9). Catalysed by UDP-galactopyranose mutase: ADJ76_03910.

[Further reactions]
UDP-2-acetamido-3-amino-2,3-dideoxy-alpha-D-glucuronate => UDP-2,3-diacetamido-2,3-dideoxy-alpha-D-glucuronate. Acetyl-CoA + UDP-2-acetamido-3-amino-2,3-dideoxy-alpha-D-glucuronate <=> CoA + UDP-2,3-diacetamido-2,3-dideoxy-alpha-D-glucuronate (R10100, EC 2.3.1.201). Catalysed by UDP-2-acetamido-3-amino-2,3-dideoxy-glucuronate N-acetyltransferase: ADJ76_01330.
alpha-D-Galactose => alpha-D-Galactose 1-phosphate. ATP + alpha-D-Galactose <=> ADP + alpha-D-Galactose 1-phosphate (R01092, EC 2.7.1.6). Catalysed by galactokinase: ADJ76_01025.
alpha-D-Glucose 6-phosphate <=> D-Fructose 6-phosphate (R13199, EC 5.3.1.9). Catalysed by glucose-6-phosphate isomerase: ADJ76_00815.
UDP-L-arabinose <=> UDP-L-arabinofuranose (R09009, EC 5.4.99.9). Catalysed by UDP-galactopyranose mutase: ADJ76_03910.
D-Fructose => D-Fructose 6-phosphate. ATP + D-Fructose <=> ADP + D-Fructose 6-phosphate (R00760, EC 2.7.1.4). Catalysed by fructokinase: ADJ76_01110, ADJ76_02475.

This pathway is Biosynthesis of nucleotide sugars - Schaalia meyeri.
KEGG pathway amy01250
Class: Pathway map

[Modules complete in this genome]
UDP-Glc biosynthesis, Glc => UDP-Glc (M00549)
dTDP-L-Rha biosynthesis, Glc-1P => dTDP-L-Rha (M00793)
UDP-GlcNAc biosynthesis, prokaryotes, Fru-6P => UDP-GlcNAc (M00909)
UDP-MurNAc biosynthesis, Fru-6P => UDP-MurNAc (M00995)
UDP-Galf biosynthesis, UDP-Glc => UDP-Galf (M01004)
GDP-Man biosynthesis, Fru-6P => GDP-Man (M01000)
